Tryptophan metabolism in Staphylococcus aureus subsp aureus CIG1605
Subsystem of AGORA2 Staphylococcus aureus subsp aureus CIG1605, a genome-scale metabolic model of Staphylococcus aureus subsp aureus CIG1605, version 2.01. It holds 9 reactions and 14 genes.

- 2 Acetyl-CoA <-> Acetoacetyl-CoA + CoA in the cytosol. Acetyl Coenzyme A C-Acetyltransferase (EC 2.3.1.9), encoded by (DH35_RS08170 or DH35_RS08760 or DH35_RS09925) or (DH35_RS08760 or DH35_RS09925). Rhea 21039; KEGG R00238; MetaNetX MNXR95194.
- chorismate + L-glutamine -> anthranilate + L-glutamate + H+ + Pyruvate in the cytosol. anthranilate synthase (EC 4.1.3.27), encoded by 931438.3.2087_1.peg or 931438.3.2088_2.peg. MetaNetX MNXR32743.
- anthranilate + 5-Phospho-alpha-D-ribose 1-diphosphate -> Diphosphate + N-(5-Phospho-D-ribosyl)anthranilate in the cytosol. anthranilate phosphoribosyltransferase (EC 2.4.2.18), encoded by 931438.3.2089_5.peg. MetaNetX MNXR68365.
- N-(5-Phospho-D-ribosyl)anthranilate <-> 1-(2-Carboxyphenylamino)-1-deoxy-D-ribulose 5-phosphate in the cytosol. phosphoribosylanthranilate isomerase (EC 5.3.1.24), encoded by 931438.3.2091_6.peg. MetaNetX MNXR4422.
- 1-(2-Carboxyphenylamino)-1-deoxy-D-ribulose 5-phosphate + H+ -> C-(3-Indolyl)-glycerol 3-phosphate + CO2 + H2O in the cytosol. indole-3-glycerol-phosphate synthase (EC 4.1.1.48), encoded by 931438.3.2090_9.peg. MetaNetX MNXR3091.
- C-(3-Indolyl)-glycerol 3-phosphate + L-serine -> Glyceraldehyde 3-phosphate + H2O + L-tryptophan in the cytosol. tryptophan synthase (indoleglycerol phosphate) (EC 4.2.1.20), encoded by 931438.3.2092_11.peg or 931438.3.2093_10.peg. MetaNetX MNXR7565.
- C-(3-Indolyl)-glycerol 3-phosphate <-> Glyceraldehyde 3-phosphate + Indole in the cytosol. (1S,2R)-1-C-(indol-3-yl)glycerol 3-phosphate (EC 4.2.1.20), encoded by DH35_RS14620 and DH35_RS14615. MetaNetX MNXR9546.
- Indole + L-serine -> H2O + L-tryptophan in the cytosol. tryptophan synthase (indole) (EC 4.2.1.122, 4.2.1.20), encoded by DH35_RS14615 and DH35_RS14620.
- chorismate + Ammonium -> anthranilate + H2O + H+ + Pyruvate in the cytosol. anthranilate synthase 2 (EC 4.1.3.27), encoded by DH35_RS14600 and DH35_RS14595. MetaNetX MNXR81688.